One subsystem of output_pathwaytools_HS (PaulineGHG/aucomana), a genome-scale metabolic model of an organism or community that the file does not name: 4 reactions and 3 genes.

1. glutamate 5-kinase
   L-glutamate + ATP => γ-L-glutamyl 5-phosphate + ADP  (cytosol)
   Genes: EcHS_A0269

2. gamma-glutamyl phosphate reductase
   γ-L-glutamyl 5-phosphate + NADPH + H+ => NADP+ + L-glutamate-5-semialdehyde + phosphate  (cytosol)
   Genes: EcHS_A0270

3. L-glutamate 5-semialdehyde dehydratase (spontaneous)
   H+ + H2O + (S)-1-pyrroline-5-carboxylate <=> L-glutamate-5-semialdehyde  (cytosol)

4. bifunctional protein PutA
   an electron-transfer quinone + L-proline => an electron-transfer quinol + H+ + (S)-1-pyrroline-5-carboxylate  (cytosol)
   Genes: EcHS_A1129

Subsystem: L-Ndelta-acetylornithine biosynthesis